SRR9220395.asm1 (Gibbons-Lab/2021_microbiome_course_data): Sterol Biosynthesis
Organism: an organism or community that the file does not name
7 reactions and 4 genes.
The model file names no subsystems; reactions are grouped by the subsystem or pathway that their identifiers have in BiGG, VMH, KEGG or MetaCyc, so a group may be only a fragment of its pathway.

1. Hydroxymethylglutaryl CoA reductase (HMGCOAR), EC 1.1.1.34
   Coenzyme A + R Mevalonate + 2 Nicotinamide adenine dinucleotide phosphate ⇌ 2 H+ + Hydroxymethylglutaryl CoA + 2 Nicotinamide adenine dinucleotide phosphate - reduced  (cytosol)
   Genes: k141_203_120

2. Mevalonate kinase  atp (MEVK1), EC 2.7.1.36
   ATP + R Mevalonate → R 5 Phosphomevalonate + ADP + H+  (cytosol)
   Genes: k141_109_20 or k141_109_22

3. Phosphomevalonate kinase (PMEVK), EC 2.7.4.2
   R 5 Phosphomevalonate + ATP → R 5 Diphosphomevalonate + ADP  (cytosol)
   Genes: k141_109_20

4. Diphosphomevalonate decarboxylase (DPMVD), EC 4.1.1.33
   R 5 Diphosphomevalonate + ATP → ADP + CO2 + Isopentenyl diphosphate + Phosphate  (cytosol)
   Genes: k141_109_21

5. Mevalonate kinase  ctp (MEVK2), EC 2.7.1.36
   CTP + R Mevalonate → R 5 Phosphomevalonate + CDP + H+  (cytosol)
   Genes: k141_109_22

6. Mevalonate kinase  gtp (MEVK3), EC 2.7.1.36
   GTP + R Mevalonate → R 5 Phosphomevalonate + GDP + H+  (cytosol)
   Genes: k141_109_22

7. Mevalonate kinase  utp (MEVK4), EC 2.7.1.36
   R Mevalonate + UTP → R 5 Phosphomevalonate + H+ + UDP  (cytosol)
   Genes: k141_109_22

Genes: k141_109_21, k141_203_120, k141_109_20, k141_109_22